One subsystem of Limosilactobacillus_vaginalis_MAG_01__testmultiplegenomes.RAST.fbamodel (TheMEMOLab/SalmonMicrobialGenomeAtlas_SMGA), a genome-scale metabolic model of Limosilactobacillus vaginalis: 6 reactions and 4 genes.
The model file names no subsystems; reactions are grouped by the subsystem or pathway that their identifiers have in BiGG, VMH, KEGG or MetaCyc, so a group may be only a fragment of its pathway.

1. ATP:4-amino-5-hydroxymethyl-2-methylpyrimidine 5-phosphotransferase, EC 2.7.1.49
   ATP + Toxopyrimidine => ADP + H+ + 4-Amino-5-phosphomethyl-2-methylpyrimidine  (cytosol_0)
   Genes: (Limosilactobacillus_vaginalis_MAG_01__testmultiplegenomes.RAST.CDS.880 or Limosilactobacillus_vaginalis_MAG_01__testmultiplegenomes.RAST.CDS.445) or (Limosilactobacillus_vaginalis_MAG_01__testmultiplegenomes.RAST.CDS.445 or Limosilactobacillus_vaginalis_MAG_01__testmultiplegenomes.RAST.CDS.880)

2. ATP:4-amino-2-methyl-5-phosphomethylpyrimidine phosphotransferase, EC 2.7.4.7
   ATP + H+ + 4-Amino-5-phosphomethyl-2-methylpyrimidine => ADP + 4-Amino-2-methyl-5-diphosphomethylpyrimidine  (cytosol_0)
   Genes: Limosilactobacillus_vaginalis_MAG_01__testmultiplegenomes.RAST.CDS.880 or Limosilactobacillus_vaginalis_MAG_01__testmultiplegenomes.RAST.CDS.445

3. 2 methyl 4 amino 5 hydroxymethylpyrimidine diphosphate 4 methyl 5 2 phosphoethyl thiazole 2 methyl 4 aminopyridine 5 methenyltransferase, EC 2.5.1.3
   4-Methyl-5--2-phosphoethyl-thiazole + 4-Amino-2-methyl-5-diphosphomethylpyrimidine => PPi + Thiamine phosphate  (cytosol_0)
   Genes: Limosilactobacillus_vaginalis_MAG_01__testmultiplegenomes.RAST.CDS.881

4. thiamine phosphate diphosphorylase, EC 2.5.1.3
   2 H+ + 4-Amino-2-methyl-5-diphosphomethylpyrimidine + 2-(2-Carboxy-4-methylthiazol-5-yl)ethyl phosphate => CO2 + PPi + Thiamine phosphate  (cytosol_0)
   Genes: Limosilactobacillus_vaginalis_MAG_01__testmultiplegenomes.RAST.CDS.881

5. ATP:4-methyl-5-(2-hydroxyethyl)-thiazole 2-phosphotransferase, EC 2.7.1.50
   ATP + 4-Methyl-5--2-hydroxyethyl-thiazole => ADP + H+ + 4-Methyl-5--2-phosphoethyl-thiazole  (cytosol_0)
   Genes: Limosilactobacillus_vaginalis_MAG_01__testmultiplegenomes.RAST.CDS.879

6. ATP thiamine diphosphotransferase, EC 2.7.6.2
   ATP + Thiamin => TPP + AMP + H+  (cytosol_0)
   Genes: unknown gene

Subsystem: Thiamine metabolism